MALME_3M (SysBioChalmers/EnzymeConstrained_humanModels): Fatty acid oxidation (part 2 of 2)
Organism: Homo sapiens
382 reactions and 59 genes.

reaction | equation | compartment | EC | gene rule | PMID
Transport into the Mitochondria (Carnitine) | (6Z,9Z)-octadecadienoylcarnitine [cytosol] <-> (6Z,9Z)-octadecadienoylcarnitine [mitochondria] | several | 4.4.1.5 | SLC25A20 | -
Transport into the Mitochondria (Carnitine) | linoleic-carnitine [cytosol] <-> linoleic-carnitine [mitochondria] | several | - | SLC25A20 | -
Carnitine O-Palmitoyltransferase | L-carnitine + linolenoyl-CoA <-> CoA + Alpha-Linolenyl Carnitine | cytosol | 2.3.1.21 | CPT1A or CPT1C or CPT1B | -
Transport into the Mitochondria (Carnitine) | Alpha-Linolenyl Carnitine [cytosol] <-> Alpha-Linolenyl Carnitine [mitochondria] | several | - | SLC25A20 | -
Transport into the Mitochondria (Carnitine) | gamma-linolenoylcarnitine [cytosol] <-> gamma-linolenoylcarnitine [mitochondria] | several | - | SLC25A20 | -
Transport into the Mitochondria from Cytosol (Carnitine) | O-propanoylcarnitine [cytosol] <-> O-propanoylcarnitine [mitochondria] | several | - | SLC25A20 | 7654220
Peroxisomal Lumped Long Chain Fatty Acid Oxidation | 3 CoA + 3 H2O + 3 NAD+ + 2 O2 + Pristanoyl Coenzyme A -> acetyl-CoA + 3 H+ + 2 H2O2 + 3 NADH + 2 propanoyl-CoA + 4,8 Dimethylnonanoyl Coenzyme A | peroxisome | 3.1.4.17 | ACAA1 and ACOX3 and EHHADH and HSD17B4 | 11591435, 12814641, 15599942, 1679347, 7487879, 8188243
Carnitine Dimethyl Nonanoyl Transferase, Revsible, Peroxisomal | L-carnitine + 4,8 Dimethylnonanoyl Coenzyme A <-> CoA + 4,8-dimethylnonanoylcarnitine | peroxisome | 2.3.1.7 | CROT or CRAT | 15464416, 7829107
Pentadecanoate Transport into the Mitochondria | pentadecanoylcarnitine [cytosol] <-> pentadecanoylcarnitine [mitochondria] | several | 4.2.1.17 | SLC25A20 | 14598172
Peroxisomal Acyl Coenzyme A Thioesterase | H2O + Pristanoyl Coenzyme A -> CoA + H+ + pristanic acid | peroxisome | - | ACOT2 | 10944470
Long-Chain-Fatty-Acid- Coenzyme A Ligase | ATP + CoA + pristanic acid <-> (2S)-pristanoyl-CoA + AMP + PPi | peroxisome | 6.2.1.3 | ACSL4 or ACSL3 or ACSL1 | 11060359, 11356164
Peroxisomal Acyl Coenzyme A Thioesterase | H2O + phytanoyl-CoA -> CoA + H+ + Phytanate | peroxisome | - | ACOT2 | 10944470
Carnitine Fatty-Acyl Transferase | L-carnitine + R Total 2 Coenzyme A <-> CoA + R Total 2 Carnitine | cytosol | 2.3.1.21 | CPT1A or CPT1C or CPT1B | 1988962
R Group Transport into the Mitochondria | R Total 2 Carnitine [cytosol] <-> R Total 2 Carnitine [mitochondria] | several | 1.7.14.1 | SLC25A20 | 14598172
Carnitine Fatty-Acyl Transferase | L-carnitine + R Total 3 Coenzyme A <-> CoA + R Total 3 Carnitine | cytosol | 2.3.1.21 | CPT1A or CPT1C or CPT1B | 1988962
R Group Transport into the Mitochondria | R Total 3 Carnitine [cytosol] <-> R Total 3 Carnitine [mitochondria] | several | 5.3.1.6 | SLC25A20 | 14598172
Carnitine Fatty-Acyl Transferase | L-carnitine + R Total Coenzyme A <-> CoA + R Total Carnitine | cytosol | 2.3.1.21 | CPT1A or CPT1C or CPT1B | 1988962
R Group Transport into the Mitochondria | R Total Carnitine [cytosol] <-> R Total Carnitine [mitochondria] | several | - | SLC25A20 | 14598172
Transport into the Mitochondria (Carnitine) | (6Z,9Z,12Z,15Z)-octadecatetraenoylcarnitine [cytosol] <-> (6Z,9Z,12Z,15Z)-octadecatetraenoylcarnitine [mitochondria] | several | 2.4.99.7 | SLC25A20 | -
Transport into the Mitochondria (Carnitine) | (9Z,12Z,15Z,18Z,21Z)-tetracosapentaenoylcarnitine [cytosol] <-> (9Z,12Z,15Z,18Z,21Z)-tetracosapentaenoylcarnitine [mitochondria] | several | - | SLC25A20 | -
Transport into the Mitochondria (Carnitine) | (6Z,9Z,12Z,15Z,18Z)-tetracosapentaenoylcarnitine [cytosol] <-> (6Z,9Z,12Z,15Z,18Z)-tetracosapentaenoylcarnitine [mitochondria] | several | 3.6.1.15 | SLC25A20 | -
Transport into the Mitochondria (Carnitine) | (9Z,12Z,15Z,18Z)-tetracosatetraenoylcarnitine [cytosol] <-> (9Z,12Z,15Z,18Z)-tetracosatetraenoylcarnitine [mitochondria] | several | - | SLC25A20 | -
Transport into the Mitochondria (Carnitine) | (5Z,8Z,11Z,14Z,17Z)-eicosapentaenoylcarnitine [cytosol] <-> (5Z,8Z,11Z,14Z,17Z)-eicosapentaenoylcarnitine [mitochondria] | several | 1.11.1.7 | SLC25A20 | -
Palmitoyl Coenzyme A:L-Carnitine O-Palmitoyltransferase | L-carnitine + linoleoyl-CoA -> CoA + linoleic-carnitine | peroxisome | 2.3.1.21 | CPT1A and CPT2 | 1735445, 1988962, 2355017, 6361812, 7892212
Long-Chain-Fatty-Acid---Coa Ligase | ATP + CoA + palmitolate -> AMP + PPi + (2E)-hexadecenoyl-CoA | endoplasmic reticulum | 6.2.1.3 | ACSL4 or ACSL3 or ACSL1 | 8584017
Long-Chain-Fatty-Acid---Coa Ligase | ATP + CoA + palmitolate -> AMP + PPi + (2E)-hexadecenoyl-CoA | cytosol | 6.2.1.3 | ACSL4 or ACSL3 or ACSL1 | 8584017
Carnitine O-Palmitoyltransferase | L-carnitine + (2E)-hexadecenoyl-CoA <-> CoA + hexadecenoylcarnitine(9) | cytosol | 2.3.1.21 | CPT1A or CPT1C or CPT1B | -
C161 Transport into the Mitochondria | hexadecenoylcarnitine(9) [cytosol] <-> hexadecenoylcarnitine(9) [mitochondria] | several | 2.3.1.21 | SLC25A20 | -
Long-Chain-Fatty-Acid---Coa Ligase | ATP + CoA + 8 H+ + stearidonic acid -> AMP + PPi + stearoyl-CoA | endoplasmic reticulum | 6.2.1.3 | ACSL4 or ACSL3 or ACSL1 | 8584017
Long-Chain-Fatty-Acid---Coa Ligase | ATP + CoA + linolenate -> AMP + gamma-linolenoyl-CoA + PPi | endoplasmic reticulum | 6.2.1.3 | ACSL4 or ACSL3 or ACSL1 | 8584017
Long-Chain-Acyl Coenzyme A Dehydrogenase | 3-oxooleoyl-CoA + CoA -> acetyl-CoA + palmitoleoyl-CoA | mitochondria | 2.3.1.86 | (HADHB and ACAA2) or (ACAA1 and HADHB) | -
RE1516X | FAD + linoleoyl-CoA <-> FADH2 + trans,cis,cis-2,9,12-octadecatrienoyl-CoA | peroxisome | 1.3.99.13 | ACOX3 or ACOX1 | 10407780, 11356167, 8973539
RE1517X | cis,cis-palmito-7,10-dienoyl-CoA + FAD <-> FADH2 + trans,cis,cis-2,7,10-hexadecatrienoyl-CoA | peroxisome | 1.3.99.13 | ACOX3 or ACOX1 | 10407780, 11356167, 8973539
RE1518X | cis,cis-myristo-5,8-dienoyl-CoA + FAD <-> FADH2 + trans-2-cis,cis-5,8-tetradecatrienoyl-CoA | peroxisome | 1.3.99.13 | ACOX3 or ACOX1 | 10407780, 11356167, 8973539
Dodecenoyl Coenzyme A Isomerase | cis,cis-3,6-dodecadienoyl-CoA <-> trans,cis-lauro-2,6-dienoyl-CoA | peroxisome | 5.3.3.8 | EHHADH or ECI2 | 10407780
Long-Chain-Fatty-Acid- Coenzyme A Ligase | ATP + CoA + palmitolate -> AMP + palmitoleoyl-CoA + PPi | mitochondria | 6.2.1.3 | ACSL4 or ACSL3 or ACSL1 | 10479480, 9784915
RE2913X | FAD + palmitoleoyl-CoA <-> FADH2 + trans,cis-hexadeca-2,9-dienoyl-CoA | peroxisome | 1.3.99.3 | ACOX3 or ACOX1 | 1047780, 11135616, 8973539
RE2914X | (7Z)-tetradecenoyl-CoA + FAD <-> FADH2 + trans,cis-myristo-2,7-dienoyl-CoA | peroxisome | 1.3.99.3 | ACOX3 or ACOX1 | 1047780, 11135616, 8973539
Acyl Coenzyme A Oxidase | cis,cis-myristo-5,8-dienoyl-CoA + O2 -> H2O2 + trans-2-cis,cis-5,8-tetradecatrienoyl-CoA | mitochondria | 1.3.3.6 | ACOX1 | 10407780, 7775433
Dodecenoyl Coenzyme A Isomerase | trans-2-cis,cis-5,8-tetradecatrienoyl-CoA <-> (3E,5Z,8Z)-Tetradecatrienoyl Coenzyme A | mitochondria | 5.3.3.8 | EHHADH or ECI1 or ECI2 | 10407780, 7775433
RE3000M | (3E,5Z,8Z)-Tetradecatrienoyl Coenzyme A <-> Trans-2-Cis,Cis-4,8-Tetradecatrienoyl Coenzyme A | mitochondria | 2.3.1.16 | ECH1 | 10407780, 7775433
2,4-Dienoyl Coenzyme A Reductase (NADPH) | H+ + NADPH + Trans-2-Cis,Cis-4,8-Tetradecatrienoyl Coenzyme A <-> NADP+ + Trans-3-Cis-8-Tetradecadienoyl Coenzyme A | mitochondria | 1.3.1.34 | DECR1 | 10407780, 7775433
Dodecenoyl Coenzyme A Isomerase | Trans-2-Cis-8-Tetradecadienoyl Coenzyme A <-> Trans-3-Cis-8-Tetradecadienoyl Coenzyme A | mitochondria | 5.3.3.8 | EHHADH or ECI1 or ECI2 | 10407780, 7775433
Enoyl Coenzyme A Hydratase | H2O + Trans-2-Cis-8-Tetradecadienoyl Coenzyme A <-> (3S)-3-Hydroxy-Cis-8-Tetradecenoyl Coenzyme A | mitochondria | 4.2.1.17 | HADHA or EHHADH or ECHS1 or HADHB | 10407780, 7775433
3-Hydroxyacyl Coenzyme A Dehydrogenase | NAD+ + (3S)-3-Hydroxy-Cis-8-Tetradecenoyl Coenzyme A <-> H+ + NADH + 3-Oxo-Cis-8-Tetradecenoyl Coenzyme A | mitochondria | 1.1.1.35 | HSD17B10 or EHHADH or HSD17B4 or HADH | 10407780, 7775433
Phytanate- Coenzyme A Ligase | ATP + CoA + phytanic acid <-> AMP + PPi + 3(S)-Phytanoyl Coenzyme A | peroxisome | 6.2.1.24 | SLC27A2 | 11356164
Phytanoyl Coenzyme A Dioxygenase | AKG + O2 + 3(S)-Phytanoyl Coenzyme A -> CO2 + succinate + 3(S)-2-Hydroxyphytanoyl Coenzyme A | peroxisome | 1.14.11.18 | PHYH | 8954107
RE3072X | 3(S)-2-Hydroxyphytanoyl Coenzyme A <-> 2(S)-pristanal + formyl-CoA | peroxisome | 1.2.1.3 | HACL1 | 10468558
RE3110R | (6Z,9Z,12Z,15Z)-octadecatetraenoyl-CoA + H+ + malonyl-CoA -> CO2 + CoA + 3-keto-eicosa-8,11,14,17-all-cis-tetraenoyl-CoA | endoplasmic reticulum | 3.3.2.9 | ELOVL5 or ELOVL1 or ELOVL6 or ELOVL2 | 10970790
RE3112R | H+ + NADPH + 3-keto-eicosa-8,11,14,17-all-cis-tetraenoyl-CoA <-> NADP+ + 3(S)-hydroxy-all-cis-8,11,14,17-eicosatetraenoyl-CoA | endoplasmic reticulum | 3.1.3.59 | ELOVL1 | 10970790
RE3113R | 3(S)-hydroxy-all-cis-8,11,14,17-eicosatetraenoyl-CoA <-> H2O + eicosa-(2E,8Z,11Z,14Z,17Z)-pentaenoyl-CoA | endoplasmic reticulum | - | ELOVL1 | 10970790
RE3106R | H+ + NADPH + eicosa-(2E,8Z,11Z,14Z,17Z)-pentaenoyl-CoA <-> (8Z,11Z,14Z,17Z)-eicosatetraenoyl-CoA + NADP+ | endoplasmic reticulum | - | ELOVL1 | 10970790
RE3170R | (8Z,11Z,14Z,17Z)-eicosatetraenoyl-CoA + H+ + malonyl-CoA -> CO2 + CoA + 3-oxo-docosa-10,13,16,19-all-cis-tetraenoyl-CoA | endoplasmic reticulum | - | ELOVL5 or ELOVL1 or ELOVL6 or ELOVL2 | 10970790
RE3171R | H+ + NADPH + 3-oxo-docosa-10,13,16,19-all-cis-tetraenoyl-CoA <-> NADP+ + 3(S)-hydroxy-docosa-10,13,16,19-all-cis-tetraenoyl-CoA | endoplasmic reticulum | 6.2.1.3 | ELOVL1 | 10970790
RE3172R | 3(S)-hydroxy-docosa-10,13,16,19-all-cis-tetraenoyl-CoA <-> H2O + trans,cis,cis,cis,cis-2,10,13,16,19-docosapentaenoyl-CoA | endoplasmic reticulum | - | ELOVL1 | 10970790
RE3169R | H+ + NADPH + trans,cis,cis,cis,cis-2,10,13,16,19-docosapentaenoyl-CoA <-> 10,13,16,19-docosatetraenoyl-CoA + NADP+ | endoplasmic reticulum | 1.1.1.35 | ELOVL1 | 10970790
RE3174R | 10,13,16,19-docosatetraenoyl-CoA + H+ + malonyl-CoA -> CO2 + CoA + 3-oxo-tetracosa-12,15,18,21-all-cis-tetraenoyl-CoA | endoplasmic reticulum | - | ELOVL5 or ELOVL1 or ELOVL6 or ELOVL2 | 10970790
RE3175R | H+ + NADPH + 3-oxo-tetracosa-12,15,18,21-all-cis-tetraenoyl-CoA <-> NADP+ + 3(S)-hydroxy-tetracosa-12,15,18,21-all-cis-tetraenoyl-CoA | endoplasmic reticulum | - | ELOVL1 | 10970790
RE3176 | 3(S)-hydroxy-tetracosa-12,15,18,21-all-cis-tetraenoyl-CoA <-> H2O + trans,cis,cis,cis,cis-2,12,15,18,21-tetracosapentaenoyl-CoA | endoplasmic reticulum | - | ELOVL1 | 10970790
RE3173 | H+ + NADPH + trans,cis,cis,cis,cis-2,12,15,18,21-tetracosapentaenoyl-CoA <-> 12,15,18,21-tetracosatetraenoyl-CoA + NADP+ | endoplasmic reticulum | - | ELOVL1 | 10970790
RE3120R | (5Z,8Z,11Z,14Z,17Z)-eicosapentaenoyl-CoA + H+ + malonyl-CoA -> CO2 + CoA + 3-oxo-docosa-7,10,13,16,19-all-cis-pentaenoyl-CoA | endoplasmic reticulum | 1.2.1.48 | ELOVL5 or ELOVL1 or ELOVL6 or ELOVL2 | 10970790
RE3121R | H+ + NADPH + 3-oxo-docosa-7,10,13,16,19-all-cis-pentaenoyl-CoA <-> NADP+ + 3(S)-hydroxy-docosa-7,10,13,16,19-all-cis-pentaenoyl-CoA | endoplasmic reticulum | 6.2.1.24 | ELOVL1 | 10970790
RE3122R | 3(S)-hydroxy-docosa-7,10,13,16,19-all-cis-pentaenoyl-CoA <-> H2O + 2-trans-7,10,13,16,19-all-cis-docosahexaenoyl-CoA | endoplasmic reticulum | 1.2.1.48 | ELOVL1 | 10970790
RE3119R | H+ + NADPH + 2-trans-7,10,13,16,19-all-cis-docosahexaenoyl-CoA <-> (7Z,10Z,13Z,16Z,19Z)-docosapentaenoyl-CoA + NADP+ | endoplasmic reticulum | 1.14.11.18 | ELOVL1 | 10970790
RE3147R | (4Z,7Z,10Z,13Z,16Z,19Z)-docosahexaenoyl-CoA + 3 H+ + NADPH <-> (7Z,10Z,13Z,16Z)-docosatetraenoyl-CoA + NADP+ | endoplasmic reticulum | - | ELOVL1 | 10970790
RE3148C | (7Z,10Z,13Z,16Z)-docosatetraenoyl-CoA + malonyl-CoA -> 3-oxo-tetracosa-9,12,15,18,21-all-cis-pentaenoyl-CoA + CO2 + CoA + H+ | cytosol | - | ELOVL5 or ELOVL4 or ELOVL6 or ELOVL2 | 10970790
RE3161R | H+ + linoleoyl-CoA + malonyl-CoA -> CO2 + CoA + 3-oxoeicosa-cis,cis-11,14-dienoyl-CoA | endoplasmic reticulum | - | ELOVL5 or ELOVL1 or ELOVL6 or ELOVL2 | 10970790
RE3162R | H+ + NADPH + 3-oxoeicosa-cis,cis-11,14-dienoyl-CoA <-> NADP+ + (3S)-hydroxy-eicosa-cis,cis-11,14-dienoyl-CoA | endoplasmic reticulum | - | ELOVL1 | 10970790
RE3163R | (3S)-hydroxy-eicosa-cis,cis-11,14-dienoyl-CoA <-> H2O + trans,cis,cis-2,11,14-eicosatrienoyl-CoA | endoplasmic reticulum | - | ELOVL1 | 10970790
RE3164R | H+ + NADPH + trans,cis,cis-2,11,14-eicosatrienoyl-CoA <-> (11Z,14Z)-eicosadienoyl-CoA + NADP+ | endoplasmic reticulum | - | ELOVL1 | 10970790
RE3165R | dihomo-gamma-linolenoyl-CoA + H+ + malonyl-CoA -> CO2 + CoA + 3-oxo-docosa-cis,cis,cis-10,13,16-trienoyl-CoA | endoplasmic reticulum | - | ELOVL5 or ELOVL1 or ELOVL6 or ELOVL2 | 10970790
RE3166R | H+ + NADPH + 3-oxo-docosa-cis,cis,cis-10,13,16-trienoyl-CoA <-> NADP+ + 3(S)-hydroxy-10,13,16-all-cis-docosatrienoyl-CoA | endoplasmic reticulum | 6.2.1.3 | ELOVL1 | 10970790
RE3167R | 3(S)-hydroxy-10,13,16-all-cis-docosatrienoyl-CoA <-> H2O + trans,cis,cis,cis-2,10,13,16-docosatetraenoyl-CoA | endoplasmic reticulum | 1.3.1.70 | ELOVL1 | 10970790
RE3168R | H+ + NADPH + trans,cis,cis,cis-2,10,13,16-docosatetraenoyl-CoA <-> 10,13,16-docosatrienoyl-CoA + NADP+ | endoplasmic reticulum | 2.3.1.16 | ELOVL1 | 10970790
Transport of 2-Methylcrotonoyl Coenzyme A into Cytosol | tiglyl-CoA [mitochondria] <-> tiglyl-CoA [cytosol] | several | - | DBI | 20511713, 11859412, 16908521, 8001684
Production of Tiglylcarnitine | L-carnitine + tiglyl-CoA <-> CoA + Tiglyl Carnitine | cytosol | - | CPT1A or CPT1C or CPT1B | 8930414, 14518824
Transport of (R)-3-Hydroxybutanoyl Coenzyme A into Cytosol | (R)-3-hydroxybutanoyl-CoA [mitochondria] <-> (R)-3-hydroxybutanoyl-CoA [cytosol] | several | - | DBI | 20511713, 11859412, 16908521, 8001684
Production of 3-Hydroxybytyryl Carnitinec | L-carnitine + (R)-3-hydroxybutanoyl-CoA <-> CoA + 3-Hydroxy Butyryl Carnitine | cytosol | - | CPT1A or CPT1C or CPT1B | 17442642
Production of Decanoylcarnitine | decanoyl-CoA + L-carnitine <-> CoA + Decanoyl Carnitine | cytosol | - | CPT1A or CPT1C or CPT1B | 18767270, 18075239
Production of Sebacoylcarnitine | L-carnitine + Sebacoyl Coenzyme A <-> CoA + Sebacoyl Carnitine | cytosol | - | CPT1A or CPT1C or CPT1B | 20173117
Transport of Sebacoyl Carnitine into Cytosol | Sebacoyl Carnitine [peroxisome] <-> Sebacoyl Carnitine [cytosol] | several | - | SLC25A20 | -
Production of Dodecanoylcarnitine | lauroyl-CoA + L-carnitine <-> CoA + Lauroyl Carnitine | cytosol | - | CPT1A or CPT1C or CPT1B | 12828998, 9498103, 3955080
Production of Myristoylcarnitine | L-carnitine + myristoyl-CoA <-> CoA + tetradecenoylcarnitine(5) | cytosol | - | CPT1A or CPT1C or CPT1B | 19137688, 15653102, 12403251
Transport into the Mitochondria (Carnitine) | tetradecenoylcarnitine(5) [cytosol] <-> tetradecenoylcarnitine(5) [mitochondria] | several | 2.7.1.28 | SLC25A20 | -
Production of Tetradecadienoylcarnitine | L-carnitine + Tetradecadienoyl Coenzyme A <-> CoA + Tetradecadienoyl Carnitine | cytosol | - | CPT1A or CPT1C or CPT1B | 11433098
Production of Hexanoylcarnitine | hexanoyl-CoA + L-carnitine <-> CoA + Hexanoyl Carnitine | cytosol | - | CPT1A or CPT1C or CPT1B | 8214594, 8496747, 8491807
Production of Adipoylcarnitine | L-carnitine + Adipoyl Coenzyme A <-> CoA + Adipoyl Carnitine | cytosol | - | CPT1A or CPT1C or CPT1B | -
Transport of Adipoyl Carnitine into Cytosol | Adipoyl Carnitine [peroxisome] <-> Adipoyl Carnitine [cytosol] | several | - | SLC25A20 | -
Production of Suberylcarnitine | L-carnitine + Suberyl Coenzyme A <-> CoA + Suberyl Carnitine | cytosol | - | CPT1A or CPT1C or CPT1B | -
Transport of Suberyl Carnitine into Cytosol | Suberyl Carnitine [peroxisome] <-> Suberyl Carnitine [cytosol] | several | - | SLC25A20 | -
Absorption Or Uptake of 13-Docosenoic Acid into Cells | ATP [cytosol] + cis-erucic acid [extracellular] + CoA [cytosol] -> AMP [cytosol] + PPi [cytosol] + 13-Docosenoyl Coenzyme A [cytosol] | several | - | SLC27A5 or SLC27A1 or SLC27A3 or SLC27A4 | 16868315, 17901542, 17495600
Fatty Acid Beta Oxidation (C10:1->C8:0), Peroxisomal | (2E)-decenoyl-CoA + CoA + H2O + NAD+ -> acetyl-CoA + H+ + NADH + octanoyl-CoA | peroxisome | - | ACAA1 and EHHADH and HSD17B4 | 20558530
Fatty Acid Beta Xoidation (C12:1->C10), Peroxisomal | (2E)-dodecenoyl-CoA + CoA + H2O + NAD+ -> acetyl-CoA + decanoyl-CoA + H+ + NADH | peroxisome | - | ACAA1 and EHHADH and HSD17B4 | 10709653, 11296696, 11330072, 16766224
Formation of Dodecanedioyl Carnitine | L-carnitine + Dodecanedioyl Coenzyme A <-> CoA + Dodecanedioyl Carnitine | cytosol | - | CPT1A or CPT1C or CPT1B | -
Transport of Dodecanedioyl Carnitine into Cytosol | Dodecanedioyl Carnitine [peroxisome] <-> Dodecanedioyl Carnitine [cytosol] | several | - | SLC25A20 | -
Fatty Acid Beta Oxidation (C15Br->C13Br), Peroxisomal | CoA + H2O + NAD+ + O2 + Pristanoyl Coenzyme A -> 4,8,12-trimethyltridecanoyl-CoA + H+ + H2O2 + NADH + propanoyl-CoA | peroxisome | - | ACAA1 and ACOX3 and EHHADH and HSD17B4 | 11591435
Fatty Acid Beta Oxidation (C13Br->C11Br), Peroxisomal | 4,8,12-trimethyltridecanoyl-CoA + CoA + H2O + NAD+ + O2 -> acetyl-CoA + H+ + H2O2 + NADH + 2,6,10-Trimethyl Undecanoyl Coenzyme A | peroxisome | - | ACAA1 and ACOX3 and EHHADH and HSD17B4 | 11591435
Fatty Acid Beta Oxidation (C11Br->C9Br), Peroxisomal | CoA + H+ + H2O + NAD+ + O2 + 2,6,10-Trimethyl Undecanoyl Coenzyme A -> H2O2 + NADH + propanoyl-CoA + 4,8 Dimethylnonanoyl Coenzyme A | peroxisome | - | ACAA1 and ACOX3 and EHHADH and HSD17B4 | 11591435
Fatty Acid Alpha Oxidation (2-Hydroxyphytanoyl Coenzyme A) (NADP), Peroxisomal | 2-hydroxyphytanoyl-CoA + H2O + NADP+ -> formyl-CoA + 2 H+ + NADPH + pristanic acid | peroxisome | - | ALDH3A2 and HACL1 | 11356164, 8144536
Fatty Acid Alpha Oxidation (2-Hydroxyphytanoyl Coenzyme A) (NAD), Peroxisomal | 2-hydroxyphytanoyl-CoA + H2O + NAD+ -> formyl-CoA + 2 H+ + NADH + pristanic acid | peroxisome | - | ALDH3A2 and HACL1 | 11591435
Fatty Acid Beta Oxidation (C17->C15), Mitochondrial | CoA + FAD + H2O + heptadecanoyl-CoA + NAD+ -> acetyl-CoA + FADH2 + H+ + NADH + pentadecanoyl-CoA | mitochondria | - | ACADVL and HADHA and HADHB | -
Beta Oxidation of Long Chain Fatty Acid (Odd Chain) | 6 CoA + 6 FAD + 6 H2O + 6 NAD+ + pentadecanoyl-CoA -> 6 acetyl-CoA + 6 FADH2 + 6 H+ + 6 NADH + propanoyl-CoA | mitochondria | 1.3.99.3 | ACADM or ACADS | 2565344
Fatty Acid Beta Oxidation (C15->C13), Mitochondrial | CoA + FAD + H2O + NAD+ + pentadecanoyl-CoA -> acetyl-CoA + FADH2 + H+ + NADH + Tridecanoyl Coenzyme A | mitochondria | - | ACADVL and HADHA and HADHB | -
Fatty Acid Beta Oxidation (C13->C11), Mitochondrial | CoA + FAD + H2O + NAD+ + Tridecanoyl Coenzyme A -> acetyl-CoA + FADH2 + H+ + NADH + Undecanoyl Coenzyme A | mitochondria | - | ACADVL and HADHA and HADHB | -
Fatty Acid Beta Oxidation (C11->C9), Mitochondrial | CoA + FAD + H2O + NAD+ + Undecanoyl Coenzyme A -> acetyl-CoA + FADH2 + H+ + NADH + Nonanoyl Coenzyme A | mitochondria | - | ACADM and ECHS1 and HADH and ACAA2 | -
Fatty Acid Beta Oxidation (C9->C7), Mitochondrial | CoA + FAD + H2O + NAD+ + Nonanoyl Coenzyme A -> acetyl-CoA + FADH2 + H+ + NADH + Heptanoyl Coenzyme A | mitochondria | - | ACADM and ECHS1 and HADH and ACAA2 | -
Fatty Acid Beta Oxidation (C7->C5), Mitochondrial | CoA + FAD + H2O + NAD+ + Heptanoyl Coenzyme A -> acetyl-CoA + FADH2 + H+ + NADH + Pentanoyl Coenzyme A | mitochondria | - | ACADM and ECHS1 and HADH and ACAA2 | -
Fatty Acid Beta Oxidation (C5->C3), Mitochondrial | CoA + FAD + H2O + NAD+ + Pentanoyl Coenzyme A -> acetyl-CoA + FADH2 + H+ + NADH + propanoyl-CoA | mitochondria | - | ACADS and ECHS1 and HADH and ACAA2 | -
Fatty Acid Beta Oxidation (C18:2->C16:2), Mitochondrial | CoA + FAD + H2O + linoleoyl-CoA + NAD+ -> acetyl-CoA + FADH2 + H+ + NADH + 7,10-Hexadecadienoyl Coenzyme A | mitochondria | - | ACADVL and HADHA and HADHB | -
Fatty Acid Beta Oxidation (C16:2->C14:2), Mitochondrial | CoA + FAD + H2O + NAD+ + 7,10-Hexadecadienoyl Coenzyme A -> acetyl-CoA + FADH2 + H+ + NADH + 5,8-Tetradecadienoyl Coenzyme A | mitochondria | - | ACADVL and HADHA and HADHB | 20195903, 20490924
Fatty Acid Beta Oxidation (C18:2->C18:2Oh), Mitochondrial | FAD + H2O + linoleoyl-CoA -> FADH2 + 3-Hydroxyoctadecadienoyl Coenzyme A | mitochondria | - | ACADVL and HADHA | 9510849
Transport of 3-Hydroxyoctadecadienoyl Coenzyme A from Mitochondria into Cytosol | 3-Hydroxyoctadecadienoyl Coenzyme A [mitochondria] <-> 3-Hydroxyoctadecadienoyl Coenzyme A [cytosol] | several | - | DBI | 20511713, 11859412, 16908521, 8001684
Production of 3-Hydroxyoctadecadienoylcarnitine | L-carnitine + 3-Hydroxyoctadecadienoyl Coenzyme A <-> CoA + 3-Hydroxyoctadecadienoylcarnitine | cytosol | - | CPT1A or CPT1C or CPT1B | -
Fatty Acid Beta Oxidation (C22:5->C22:6), Mitochondrial | (4Z,7Z,10Z,13Z,16Z)-docosapentaenoyl-CoA + FAD -> FADH2 + 2,4,7,10,13,16-Docosahexenoyl Coenzyme A | mitochondria | - | ACADVL | -
Fatty Acid Beta Oxidation (C22:6->C22:5), Mitochondrial | H+ + NADPH + 2,4,7,10,13,16-Docosahexenoyl Coenzyme A -> NADP+ + 3,7,10,13,16-Docosapentenoyl Coenzyme A | mitochondria | - | DECR1 | 7818482
Isomerization (C22:5), Mitochondrial | 3,7,10,13,16-Docosapentenoyl Coenzyme A -> 2,7,10,13,16-Docosapentenoyl Coenzyme A | mitochondria | - | ECI1 | -
Fatty Acid Beta Oxidation (C22:5->C20:4), Mitochondrial | CoA + H2O + NAD+ + 2,7,10,13,16-Docosapentenoyl Coenzyme A -> acetyl-CoA + H+ + NADH + 5,8,11,14-Eicosatetraenoyl Coenzyme A | mitochondria | - | HADHA and HADHB | 20195903, 20490924
Fatty Acid Beta Oxidation (C20:4->C18:4), Mitochondrial | CoA + FAD + H2O + NAD+ + 5,8,11,14-Eicosatetraenoyl Coenzyme A -> acetyl-CoA + FADH2 + H+ + NADH + 3,6,9,12-Octadecatetraenoyl Coenzyme A | mitochondria | - | ACADVL and HADHA and HADHB | 20195903, 20490924
Isomerization of (C18:4), Mitochondrial | 3,6,9,12-Octadecatetraenoyl Coenzyme A -> 2,6,9,12-Octadecatetraenoyl Coenzyme A | mitochondria | - | ECI1 | -
Fatty Acid Beta Oxidation (C18:4->C16:3), Mitochondrial | CoA + H2O + NAD+ + 2,6,9,12-Octadecatetraenoyl Coenzyme A -> acetyl-CoA + H+ + NADH + 4,7,10-Hexadecatrienoyl Coenzyme A | mitochondria | - | HADHA and HADHB | 20195903, 20490924
Fatty Acid Beta Oxidation (C22:6->C22:7), Mitochondrial | (4Z,7Z,10Z,13Z,16Z,19Z)-docosahexaenoyl-CoA + FAD -> FADH2 + 2,4,7,10,13,16,19-Docosaheptenoyl Coenzyme A | mitochondria | - | ACADVL | -
Fatty Acid Beta Oxidation (C22:7->C22:6), Mitochondrial | H+ + NADPH + 2,4,7,10,13,16,19-Docosaheptenoyl Coenzyme A -> NADP+ + 3,7,10,13,16,19-Docosahexenoyl Coenzyme A | mitochondria | - | DECR1 | 7818482
Isomerization (C22:6), Mitochondrial | 3,7,10,13,16,19-Docosahexenoyl Coenzyme A -> 2,7,10,13,16,19-Docosahexenoyl Coenzyme A | mitochondria | - | ECI1 | -
Fatty Acid Beta Oxidation (C22:6->C20:5), Mitochondrial | CoA + H2O + NAD+ + 2,7,10,13,16,19-Docosahexenoyl Coenzyme A -> acetyl-CoA + H+ + NADH + 5,8,11,14,17-Eicosapentenoyl Coenzyme A | mitochondria | - | ACADVL and HADHA and HADHB | 20195903, 20490924
Fatty Acid Beta Oxidation (C20:5->C18:5), Mitochondrial | CoA + FAD + H2O + NAD+ + 5,8,11,14,17-Eicosapentenoyl Coenzyme A -> acetyl-CoA + FADH2 + H+ + NADH + 3,6,9,12,15-Octadecapentenoyl Coenzyme A | mitochondria | - | ACADVL and HADHA and HADHB | 20195903, 20490924
Isomerization (C18:5), Mitochondrial | 3,6,9,12,15-Octadecapentenoyl Coenzyme A -> 2,6,9,12,15-Octadecapentenoyl Coenzyme A | mitochondria | - | ECI1 | -
Fatty Acid Beta Oxidation (C18:5->C16:4), Mitochondrial | CoA + H2O + NAD+ + 2,6,9,12,15-Octadecapentenoyl Coenzyme A -> acetyl-CoA + H+ + NADH + 4,7,10,13-Hexadecatetraenoyl Coenzyme A | mitochondria | - | ACADVL and HADHA and HADHB | 20195903, 20490924
Hydrolysis of 5, 8, 11, 14, 17-Eicosapentenoylcoa to 5, 8, 11, 14, 17-Eicosapentenoic Acid | H2O + 5,8,11,14,17-Eicosapentenoyl Coenzyme A -> CoA + H+ + 5,8,11,14,17-Eicosapentenoic Acid | mitochondria | 3.1.2.2 | ACOT7 or ACOT8 or ACOT13 or ACOT2 | 11755680
Fatty Acid Omega Oxidation (C22->W-Ohc22), Endoplasmatic Reticulum | behenic acid + NADPH + O2 -> H2O + NADP+ + W-Hydroxydocosanoicacid | endoplasmic reticulum | - | CYP4F2 and CYP4F3 | 15716582, 19783438
Transport of W-Hydroxydocosanoic Acid by Diffusion | W-Hydroxydocosanoicacid [endoplasmic reticulum] <-> W-Hydroxydocosanoicacid [cytosol] | several | - | - | 10331655, 11478366
Fatty Acid Omega Oxidation (W-Ohc22->C22Dc) | H2O + 2 NAD+ + W-Hydroxydocosanoicacid -> 2 H+ + 2 NADH + Docosanedioicacid | cytosol | - | ALDH3A2 and ADH5 | 15716582
Fatty Acid Beta Oxidation (C24:1->C22:1), Peroxisomal | (15Z)-tetracosenoyl-CoA + CoA + H2O + NAD+ + O2 -> acetyl-CoA + H+ + H2O2 + NADH + 13-Docosenoyl Coenzyme A | peroxisome | - | ACAA1 and EHHADH and HSD17B4 and ACOX1 | 20626744
Fatty Acid Beta Oxidation (C22:1->C20:1), Peroxisomal | CoA + H2O + NAD+ + O2 + 13-Docosenoyl Coenzyme A -> acetyl-CoA + H+ + H2O2 + NADH + 11-Eicosenoyl Coenzyme A | peroxisome | - | ACAA1 and EHHADH and HSD17B4 and ACOX1 | 20626744
Fatty Acid Beta Xoidation (C20:1->C18:1), Peroxisomal | CoA + H2O + NAD+ + O2 + 11-Eicosenoyl Coenzyme A -> acetyl-CoA + H+ + H2O2 + NADH + 9-Octadecenoyl Coenzyme A | peroxisome | - | ACAA1 and EHHADH and HSD17B4 and ACOX1 | 20626744, 3821403
Fatty Acid Beta Xoidation (C18:1->C16:1), Peroxisomal | CoA + H2O + NAD+ + O2 + 9-Octadecenoyl Coenzyme A -> acetyl-CoA + H+ + H2O2 + NADH + 7-Hexadecenoyl Coenzyme A | peroxisome | - | ACAA1 and EHHADH and HSD17B4 and ACOX1 | 10709653, 11296696, 11330072, 16766224, 3821403
Fatty Acid Beta Xoidation (C16:1->C14:1), Peroxisomal | CoA + H2O + NAD+ + O2 + 7-Hexadecenoyl Coenzyme A -> acetyl-CoA + H+ + H2O2 + NADH + 5-Tetradecenoyl Coenzyme A | peroxisome | - | ACAA1 and EHHADH and HSD17B4 and ACOX1 | 10709653, 11296696, 11330072, 16766224
Fatty Acid Beta Xoidation (C14:1->C12:1), Peroxisomal | CoA + H2O + NAD+ + O2 + 5-Tetradecenoyl Coenzyme A -> (3Z)-dodecenoyl-CoA + acetyl-CoA + H+ + H2O2 + NADH | peroxisome | - | ACAA1 and EHHADH and HSD17B4 and ACOX1 | 10709653, 11296696, 11330072, 16766224
Malonylcoa->Malonylcarnitine | L-carnitine + malonyl-CoA <-> CoA + Malonyl Carnitine | cytosol | - | CPT1A or CPT1C or CPT1B | 12651823, 18192268
Succ->C4Dcc | L-carnitine + succinyl-CoA <-> CoA + Succinyl Carnitine | cytosol | - | CPT1A or CPT1C or CPT1B | 15060085
Transport of Succinyl Carnitine into Cytosol | Succinyl Carnitine [peroxisome] <-> Succinyl Carnitine [cytosol] | several | - | SLC25A20 | -
Fatty Acid Omega Oxidation (W-Ohc16->C16Dc) | 16-hydroxyhexadecanoic acid + H2O + 2 NAD+ -> 2 H+ + 2 NADH + Hexadecanediocacid | cytosol | - | ALDH3A2 and ADH5 | 15060085
Fatty Acid Beta Oxidation Trans (C18:2->C16:2), Mitochondrial | (6Z,9Z)-octadecadienoyl-CoA + CoA + FAD + H2O + NAD+ -> acetyl-CoA + FADH2 + H+ + NADH + Trans7,10-Hexadecadienoyl Coenzyme A | mitochondria | - | ACADVL and HADHA and HADHB | 20195903, 20490924
Fatty Acid Beta Oxidation (C16:2->C16:2Oh), Mitochondrial | FAD + H2O + Trans7,10-Hexadecadienoyl Coenzyme A -> FADH2 + 3-Hydroxy Trans7,10-Hexadecadienoyl Coenzyme A | mitochondria | - | ACADVL and HADHA | 21281499
Transport of 3-Hydroxy Trans7, 10-Hexadecadienoylcoa from Mitochondria into Cytosol | 3-Hydroxy Trans7,10-Hexadecadienoyl Coenzyme A [mitochondria] <-> 3-Hydroxy Trans7,10-Hexadecadienoyl Coenzyme A [cytosol] | several | - | DBI | 20511713, 11859412, 16908521, 8001684
Production of 3-Hydroxy Hexadecadienoyl Carnitine | L-carnitine + 3-Hydroxy Trans7,10-Hexadecadienoyl Coenzyme A <-> CoA + 3-Hydroxy Trans7,10-Hexadecadienoyl Carnitine | cytosol | - | CPT1A or CPT1C or CPT1B | 21281499
Fatty Acid Beta Oxidation Trans (C16:2->C14:2), Mitochondrial | CoA + FAD + H2O + NAD+ + Trans7,10-Hexadecadienoyl Coenzyme A -> acetyl-CoA + FADH2 + H+ + NADH + Trans5,8Tetradecadienoyl Coenzyme A | mitochondria | - | ACADVL and HADHA and HADHB | 20195903, 20490924
Fatty Acid Beta Oxidation (C14:2->C14:2Oh), Mitochondrial | FAD + H2O + Trans5,8Tetradecadienoyl Coenzyme A -> FADH2 + 3-Hydroxy Trans5,8Tetradecadienoyl Coenzyme A | mitochondria | - | ACADVL and HADHA | 21281499
Transport of 3-Hydroxytetradeca Dienoyl Coenzyme A from Mitochondria into Cytosol | 3-Hydroxy Trans5,8Tetradecadienoyl Coenzyme A [mitochondria] <-> 3-Hydroxy Trans5,8Tetradecadienoyl Coenzyme A [cytosol] | several | - | DBI | 20511713, 11859412, 16908521, 8001684
Production of 3-Hydroxytetradeca Dienoyl Carnitine | L-carnitine + 3-Hydroxy Trans5,8Tetradecadienoyl Coenzyme A <-> CoA + 3-Hydroxy Trans5,8Tetradecadienoyl Carnitine | cytosol | - | CPT1A or CPT1C or CPT1B | 21281499
Fatty Acid Beta Oxidation Trans (C14:2->C12:2), Mitochondrial | CoA + FAD + H2O + NAD+ + Trans5,8Tetradecadienoyl Coenzyme A -> acetyl-CoA + FADH2 + H+ + NADH + Trans3,6Dodecadienoyl Coenzyme A | mitochondria | - | ACADVL and HADHA and HADHB | 20195903, 20490924
Isomerization Trans (C12:2), Mitochondrial | Trans3,6Dodecadienoyl Coenzyme A -> Trans2,6Dodecadienoyl Coenzyme A | mitochondria | - | ECI1 | -
Fatty Acid Beta Oxidation Trans (C12:2->C10:1), Mitochondrial | CoA + H2O + NAD+ + Trans2,6Dodecadienoyl Coenzyme A -> acetyl-CoA + H+ + NADH + Trans4Decenoyl Coenzyme A | mitochondria | - | ECHS1 and HADH and ACAA2 | 20195903, 20490924
Fatty Acid Beta Oxidation Trans (C10:1->C10:2), Mitochondrial | FAD + Trans4Decenoyl Coenzyme A -> FADH2 + Cis2Trans4Decadienoyl Coenzyme A | mitochondria | - | ACADM | 15337167
Fatty Acid Beta Oxidation Trans (C10:2->C10:1), Mitochondrial | H+ + NADPH + Cis2Trans4Decadienoyl Coenzyme A -> NADP+ + trans-3-decenoyl-CoA | mitochondria | - | DECR1 | 7818482
Hydrolysis of Trans7, 10-Hexadecadienoylcoa to 7Z, 10Z-Hexadecadienoic Acid | H2O + Trans7,10-Hexadecadienoyl Coenzyme A -> CoA + H+ + 7Z,10Z-Hexadecadienoic Acid | mitochondria | 3.1.2.2 | ACOT7 or ACOT8 or ACOT13 or ACOT2 | 11755680
Transport of Glutaryl Coenzyme A from Mitochondria into Cytosol | glutaryl-CoA [mitochondria] <-> glutaryl-CoA [cytosol] | several | - | DBI | 20511713, 11859412, 16908521, 8001684
Production of Glutaryl Carnitine | H+ + L-carnitine + glutaryl-CoA <-> CoA + Glutaryl Carnitine | cytosol | - | CPT1A or CPT1C or CPT1B | 16602100
Transport of Hexadecanedioyl Coa | Hexadecanedioyl Coenzyme A [endoplasmic reticulum] <-> Hexadecanedioyl Coenzyme A [cytosol] | several | - | DBI | 20511713, 11859412, 16908521, 8001684
Production of Hexadecanedioylcarnitine | L-carnitine + Hexadecanedioyl Coenzyme A <-> CoA + Hexadecanedioic Acid Mono-L-Carnitine Ester | cytosol | - | CPT1A or CPT1C or CPT1B | 20173117
Transport of Hexadecanedioyl Coa | Hexadecanedioyl Coenzyme A [endoplasmic reticulum] -> Hexadecanedioyl Coenzyme A [peroxisome] | several | - | DBI | 20511713, 11859412, 16908521, 8001684
Fatty Acid Beta Oxidation (C16Dc->C14Dc), Peroxisomal | CoA + H2O + NAD+ + O2 + Hexadecanedioyl Coenzyme A -> acetyl-CoA + H+ + H2O2 + NADH + Tetradecanedioyl Coenzyme A | peroxisome | - | ACAA1 and EHHADH and HSD17B4 and ACOX1 | 15060085, 9827430
Fatty Acid Beta Oxidation (C14Dc->C12Dc), Peroxisomal | CoA + H2O + NAD+ + O2 + Tetradecanedioyl Coenzyme A -> acetyl-CoA + H+ + H2O2 + NADH + Dodecanedioyl Coenzyme A | peroxisome | - | ACAA1 and EHHADH and HSD17B4 and ACOX1 | 15060085, 9827430, 12651823
Thioesterification of Dodecanedioyl Coenzyme A for Release into Cytosol | H2O + Dodecanedioyl Coenzyme A -> CoA + H+ + Dodecanedioic Acid | peroxisome | - | ACOT8 | 15007068, 18538142
Fatty Acid Beta Oxidation (C12Dc->C10Dc), Peroxisomal | CoA + H2O + NAD+ + O2 + Dodecanedioyl Coenzyme A -> acetyl-CoA + H+ + H2O2 + NADH + Sebacoyl Coenzyme A | peroxisome | - | ACAA1 and EHHADH and HSD17B4 and ACOX1 | 15060085, 9827430
Fatty Acid Beta Oxidation (C10Dc->C8Dc) | CoA + H2O + NAD+ + O2 + Sebacoyl Coenzyme A -> acetyl-CoA + H+ + H2O2 + NADH + Suberyl Coenzyme A | peroxisome | - | ACAA1 and EHHADH and HSD17B4 and ACOX1 | 15060085, 9827430
Fatty Acid Beta Oxidation (C8Dc->C6Dc), Peroxisomal | CoA + H2O + NAD+ + O2 + Suberyl Coenzyme A -> acetyl-CoA + H+ + H2O2 + NADH + Adipoyl Coenzyme A | peroxisome | - | ACAA1 and EHHADH and HSD17B4 and ACOX1 | 15060085, 9827430
Production of Adipoyl Carnitine | L-carnitine + Adipoyl Coenzyme A <-> CoA + Adipoyl Carnitine | peroxisome | - | CROT | 15060085, 20560540
Thioesterification of Adipoyl Coenzyme A for Release into Cytosol | H2O + Adipoyl Coenzyme A -> CoA + H+ + Adipic Acid | peroxisome | - | ACOT8 | 15007068, 18538142
Fatty Acid Beta Oxidation (C6Dc->C4Dc), Peroxisomal | CoA + H2O + NAD+ + O2 + Adipoyl Coenzyme A -> acetyl-CoA + H+ + H2O2 + NADH + succinyl-CoA | peroxisome | - | ACAA1 and EHHADH and HSD17B4 and ACOX1 | 15060085, 9827430
Production of Succinyl Carnitine | L-carnitine + succinyl-CoA <-> CoA + Succinyl Carnitine | peroxisome | - | CROT | 15060085, 20560540
Thioesterification of Succinyl Coenzyme A for Release into Cytosol | H2O + succinyl-CoA -> CoA + H+ + succinate | peroxisome | 3.1.2.3 | ACOT8 | 15007068, 18538142
Formation of 3-Hydroxy-Adipoyl Coa | H2O + O2 + Adipoyl Coenzyme A -> H2O2 + 3-Hydroxy-Adipoyl Coenzyme A | peroxisome | 1.3.3.6, 4.2.1.17 | (EHHADH and ACOX1) or (ECH1 and ACOX1) | 2739576
Thioesterification of Suberyl Coenzyme A for Release into Cytosol | H2O + Suberyl Coenzyme A -> CoA + H+ + Suberic Acid | peroxisome | - | ACOT8 | 15007068, 18538142
Production of Suberyl Carnitine | L-carnitine + Suberyl Coenzyme A <-> CoA + Suberyl Carnitine | peroxisome | - | CROT | 15060085, 20560540
Formation of 3-Hydoxy-Suberyl Coa | H2O + O2 + Suberyl Coenzyme A -> H2O2 + 3-Hydoxy-Suberyl Coenzyme A | peroxisome | 1.3.3.6, 4.2.1.17 | (EHHADH and ACOX1) or (ECH1 and ACOX1) | -
Production of Sebacoyl Carnitine | L-carnitine + Sebacoyl Coenzyme A <-> CoA + Sebacoyl Carnitine | peroxisome | - | CROT | 15060085, 20560540
Thioesterification of Sebacoylcoa for Release into Cytosol | H2O + Sebacoyl Coenzyme A -> CoA + H+ + Sebacicacid | peroxisome | - | ACOT8 | 15007068, 18538142
Formation of 3-Hydroxy-Sebacoyl Coa | H2O + O2 + Sebacoyl Coenzyme A -> H2O2 + 3-Hydroxy-Sebacoyl Coenzyme A | peroxisome | 1.3.3.6, 4.2.1.17 | (EHHADH and ACOX1) or (ECH1 and ACOX1) | 8295400, 14708889, 1444166
Production of Dodecanedioyl Carnitine | L-carnitine + Dodecanedioyl Coenzyme A <-> CoA + Dodecanedioyl Carnitine | peroxisome | - | CROT | 15060085, 20560540
Transport of 3-Hydroxyisovalerylcoa from Mitochondria into the Cytosol | 3-Hydroxyisovaleryl Coenzyme A [mitochondria] <-> 3-Hydroxyisovaleryl Coenzyme A [cytosol] | several | - | DBI | 20511713, 11859412, 16908521, 8001684
(3-Hydroxyisovalerylcoa->3-Hydroxyisovalerylcarnitine) | L-carnitine + 3-Hydroxyisovaleryl Coenzyme A <-> CoA + 3-Hydroxy-Isovaleryl Carnitine | cytosol | - | CPT1A or CPT1C or CPT1B | -
Transport of Isovaleryl Coenzyme A from Mitochondria into Cytosol | isovaleryl-CoA [mitochondria] -> isovaleryl-CoA [cytosol] | several | - | DBI | 20511713, 11859412, 16908521, 8001684
Production of Isovalerylcarnitine | L-carnitine + isovaleryl-CoA <-> CoA + Isovaleryl Carnitine | cytosol | - | CPT1A or CPT1C or CPT1B | 20807522, 20591710
Uptake of Vaccenic Acid | ATP [cytosol] + cis-vaccenic acid [extracellular] + CoA [cytosol] -> AMP [cytosol] + PPi [cytosol] + 11-Octadecenoyl Coenzyme A [cytosol] | several | - | SLC27A5 or SLC27A1 or SLC27A3 or SLC27A4 | 16868315, 17901542, 17495600
Transport of 11-Octadecenoyl Carnitine into the Mitochondrial Matrix | L-carnitine + 11-Octadecenoyl Coenzyme A <-> CoA + 11-Octadecenoyl Carnitine | cytosol | - | CPT1A or CPT1C or CPT1B | -
Transport of 11-Octadecenoyl Carnitine into the Mitochondrial Matrix | 11-Octadecenoyl Carnitine [cytosol] <-> 11-Octadecenoyl Carnitine [mitochondria] | several | - | SLC25A20 | -
Hydrolysis of Fatty Acyl Coenzyme A (14:1) | H2O + Tetradecenoyl Coenzyme A (N-C14:1) -> (9E)-tetradecenoic acid + CoA + H+ | cytosol | - | ACOT1 | -
Dehydrogenation of Heptadecanoyl Coa | FAD + heptadecanoyl-CoA -> FADH2 + Trans-Delta-2-Heptadecanoyl Coenzyme A | mitochondria | 1.3.8.8 | ACADL | -
Hydrolysis of Heptadecenoyl Coa | H2O + Trans-Delta-2-Heptadecanoyl Coenzyme A -> CoA + H+ + Trans-Delta-2-Heptadecanoic Acid | mitochondria | 3.1.2.2 | ACOT7 or ACOT8 or ACOT13 or ACOT2 | 11755680
Hydrolysis of Trans, Cis, Cis-2, 11, 14-Eicosatrienoyl Coenzyme A to Trans, Cis, Cis-2, 11, 14-Eicosatrienoic Acid | H2O + trans,cis,cis-2,11,14-eicosatrienoyl-CoA -> CoA + H+ + Trans,Cis,Cis-2,11,14-Eicosatrienoic Acid | cytosol | 3.1.2.2 | ACOT7 or ACOT13 or ACOT11 or ACOT1 | 11755680
Sink for Tetradecadienoyl Coenzyme A | Tetradecadienoyl Coenzyme A [cytosol] -> Tetradecadienoyl Coenzyme A [boundary] | several | - | - | - Closed in the default model.
Electron Transfer Flavoprotein | FADH2 + Electron Transfer Flavoprotein Oxidized -> FAD + Electron Transfer Flavoprotein Reduced | mitochondria | - | ETFB and ETFA | 3170610, 7601336
Electron Transfer Flavoprotein-Ubiquinone Oxidoreductase | ubiquinone + Electron Transfer Flavoprotein Reduced -> ubiquinol + Electron Transfer Flavoprotein Oxidized | mitochondria | 1.5.5.1 | ETFDH | 10444348, 12049629